Acidaminococcus fermentans DSM 20731 (complicatedZ/CGP): Reactions with no subsystem (part 8 of 10)
Organism: Acidaminococcus fermentans DSM 20731
1006 reactions and 375 genes.

reaction | equation | compartment | EC | gene rule | PMID
beta-L-Arabinoside arabinohydrolase | L-arabinose + alcohol => beta-L-Arabinoside + H2O | cytosol | - | LRATCC53608_RS07510 | -
beta-L-Arabinoside arabinohydrolase | beta-L-Arabinoside + H2O => L-arabinose + alcohol | cytosol | - | LRATCC53608_RS07510 | -
Orthophosphoric-monoester phosphohydrolase (alkaline optimum) | H+ + alcohol + phosphate => H2O + Phosphate monoester | cytosol | - | WP_000114293.1 or WP_000985541.1 | -
Orthophosphoric-monoester phosphohydrolase (alkaline optimum) | H2O + Phosphate monoester => H+ + alcohol + phosphate | cytosol | - | WP_000114293.1 or WP_000985541.1 | -
alpha-L-fucoside fucohydrolase | L-fucose + alcohol => alpha-L-Fucoside + H2O | cytosol | - | TIIST44_RS04340 | -
alpha-L-fucoside fucohydrolase | alpha-L-Fucoside + H2O => L-fucose + alcohol | cytosol | - | TIIST44_RS04340 | -
alpha-Amino-acid-ester aminoacylhydrolase | alpha-Amino acid + H+ + alcohol => alpha-Amino acid ester + H2O | cytosol | - | WP_000290626.1 | -
alpha-Amino-acid-ester aminoacylhydrolase | alpha-Amino acid ester + H2O => alpha-Amino acid + H+ + alcohol | cytosol | - | WP_000290626.1 | -
alpha-amino acid:NAD+ oxidoreductase (deaminating) | alpha-Amino acid + H2O + NAD+ => 2-Oxocarboxylate + NADH + Ammonium | cytosol | - | WP_016175513.1 | -
2-Oxo-acid carboxy-lyase | 2-Oxocarboxylate + H+ => Aldehyde + CO2 | cytosol | - | ECL_03728 | -
Aldehyde:oxygen oxidoreductase | Aldehyde + H2O + O2 => R total + Hydrogen peroxide + H+ | cytosol | - | WP_003435106.1 or WP_009897245.1 or WP_003434362.1 | -
O-Acylcarnitine acylhydrolase | R total + L-Carnitine + H+ => H2O + O-Acylcarnitine | cytosol | - | WP_003828084.1 | -
O-Acylcarnitine acylhydrolase | H2O + O-Acylcarnitine => R total + L-Carnitine + H+ | cytosol | - | WP_003828084.1 | -
Acyl-CoA hydrolase | R total + CoA + 2 H+ => Acyl coenzyme A + H2O | cytosol | - | LRHK_RS08885 | -
acyl-CoA:pseudotropine O-acyltransferase | Acyl coenzyme A + Pseudotropine => CoA + H+ + O-Acylpseudotropine | cytosol | - | WP_003420701.1 or WP_003436909.1 or WP_009897622.1 | -
acyl-CoA:pseudotropine O-acyltransferase | CoA + H+ + O-Acylpseudotropine => Acyl coenzyme A + Pseudotropine | cytosol | - | WP_003420701.1 or WP_003436909.1 or WP_009897622.1 | -
Acyl-CoA hydrolase | Acyl coenzyme A + H2O => R total + CoA + 2 H+ | cytosol | - | LRHK_RS08885 | -
1,2-Diacyl-3-beta-D-galactosyl-sn-glycerol acylhydrolase | Galactosylglycerol + 2 R total + 2 H+ => D-Galactosyldiacylglycerol + 2 H2O | cytosol | - | WP_002522084.1 or WP_002514532.1 | -
1,2-Diacyl-3-beta-D-galactosyl-sn-glycerol acylhydrolase | D-Galactosyldiacylglycerol + 2 H2O => Galactosylglycerol + 2 R total + 2 H+ | cytosol | - | WP_002522084.1 or WP_002514532.1 | -
N-Acyl-L-amino-acid amidohydrolase | R total + H+ + L-2-Amino acid => N-Acyl-L-amino acid + H2O | cytosol | - | WP_042874446.1 | -
N-Acyl-L-amino-acid amidohydrolase | N-Acyl-L-amino acid + H2O => R total + H+ + L-2-Amino acid | cytosol | - | WP_042874446.1 | -
Amide hydrolase | R total + Ammonium => Amide + H2O | cytosol | - | WP_004640217.1 or WP_004638876.1 or HMPREF0015_RS07855 | -
Amide hydrolase | Amide + H2O => R total + Ammonium | cytosol | - | WP_004640217.1 or WP_004638876.1 or HMPREF0015_RS07855 | -
L-Ornithine:2-oxo-acid aminotransferase | L-Glutamate 5-semialdehyde + H+ + L-2-Amino acid => 2-Oxocarboxylate + Ornithine | cytosol | - | WP_004639359.1 | -
L-Ornithine:2-oxo-acid aminotransferase | 2-Oxocarboxylate + Ornithine => L-Glutamate 5-semialdehyde + H+ + L-2-Amino acid | cytosol | - | WP_004639359.1 | -
L-amino-aicd:NAD+ oxidoreductase (deaminating) | H2O + L-2-Amino acid + NAD+ => 2-Oxocarboxylate + NADH + Ammonium | cytosol | - | G370_RS0119855 or WP_019662147.1 | -
L-amino-aicd:NAD+ oxidoreductase (deaminating) | 2-Oxocarboxylate + NADH + Ammonium => H2O + L-2-Amino acid + NAD+ | cytosol | - | G370_RS0119855 or WP_019662147.1 | -
alpha-amino acid:NAD+ oxidoreductase (deaminating) | 2-Oxocarboxylate + NADH + Ammonium => alpha-Amino acid + H2O + NAD+ | cytosol | - | WP_016175513.1 | -
alpha-amino acid:NADP+ oxidoreductase (deaminating) | alpha-Amino acid + H2O + NADP+ => 2-Oxocarboxylate + NADPH + Ammonium | cytosol | - | WP_016175513.1 | -
alpha-amino acid:NADP+ oxidoreductase (deaminating) | 2-Oxocarboxylate + NADPH + Ammonium => alpha-Amino acid + H2O + NADP+ | cytosol | - | WP_016175513.1 | -
L-ornithine:2-oxoglutarate aminotransferase | 2-Oxoglutarate + Ornithine => 3,4-Dihydro-2H-Pyrrole-2-carboxylate + L-glutamate + H2O + H+ | cytosol | - | WP_004639359.1 | -
L-ornithine:2-oxoglutarate aminotransferase | 3,4-Dihydro-2H-Pyrrole-2-carboxylate + L-glutamate + H2O + H+ => 2-Oxoglutarate + Ornithine | cytosol | - | WP_004639359.1 | -
2 succinyl 6 hydroxy 2 4 cyclohexadiene 1 carboxylate synthase | 2-Oxoglutarate + H+ + Isochorismate => 2-Succinyl-6-hydroxy-2,4-cyclohexadiene-1-carboxylate + CO2 + Pyruvate | cytosol | 4.2.99.20, 2.2.1.9 | - | -
2 succinyl 6 hydroxy 2 4 cyclohexadiene 1 carboxylate synthase | 2-Succinyl-6-hydroxy-2,4-cyclohexadiene-1-carboxylate + CO2 + Pyruvate => 2-Oxoglutarate + H+ + Isochorismate | cytosol | 4.2.99.20, 2.2.1.9 | - | -
2,3-diaminopropanoate ammonia-lyase | 2 Ammonium + Pyruvate => 2,3-diaminopropionate + H2O | cytosol | - | WP_003827787.1 | -
2,3-diaminopropanoate ammonia-lyase | 2,3-diaminopropionate + H2O => 2 Ammonium + Pyruvate | cytosol | - | WP_003827787.1 | -
2-Dehydro-3-deoxy-D-fuconate glycolaldehyde | (R)-lactaldehyde + Pyruvate => 2-Dehydro-3-deoxy-D-fuconate | cytosol | - | YP_003610527.1 | -
2-Dehydro-3-deoxy-D-fuconate glycolaldehyde | 2-Dehydro-3-deoxy-D-fuconate => (R)-lactaldehyde + Pyruvate | cytosol | - | YP_003610527.1 | -
Lacaldehyde reductase (R-propane-1,2-diol forming), NADPH | H+ + (R)-lactaldehyde + NADPH => (R)-propane-1,2-diol + NADP+ | cytosol | 1.1.1.21 | g.23271.CDS.2062 | -
Lacaldehyde reductase (R-propane-1,2-diol forming), NADPH | (R)-propane-1,2-diol + NADP+ => H+ + (R)-lactaldehyde + NADPH | cytosol | 1.1.1.21 | g.23271.CDS.2062 | -
O-carbamoyl-L-serine ammonia-lyase (decarboxylating; pyruvate-forming) | CO2 + 2 Ammonium + Pyruvate => H2O + H+ + O-Carbamoyl-L-serine | cytosol | - | WP_004639452.1 | -
O-carbamoyl-L-serine ammonia-lyase (decarboxylating; pyruvate-forming) | H2O + H+ + O-Carbamoyl-L-serine => CO2 + 2 Ammonium + Pyruvate | cytosol | - | WP_004639452.1 | -
D-alanine aminotransferase | L-glutamate + Pyruvate => 2-Oxoglutarate + D-alanine | cytosol | - | - | -
murein D,D-carboxypeptidase (murein5px4p) (periplasm) | D-alanine + two disacharide linked murein units, tetrapeptide corsslinked tetrapeptide (A2pm->D-ala) (middle of chain) => H2O + two disacharide linked murein units, pentapeptide crosslinked tetrapeptide (A2pm->D-ala) (middle of chain) | cytosol | - | BQ2674_RS07060 or BQ2674_RS07810 | -
murein D,D-carboxypeptidase (murein5px4p) (periplasm) | H2O + two disacharide linked murein units, pentapeptide crosslinked tetrapeptide (A2pm->D-ala) (middle of chain) => D-alanine + two disacharide linked murein units, tetrapeptide corsslinked tetrapeptide (A2pm->D-ala) (middle of chain) | cytosol | - | BQ2674_RS07060 or BQ2674_RS07810 | -
murein D,D-carboxypeptidase (murein5p4p) (periplasm) | D-alanine + two linked disacharide tetrapeptide murein units (uncrosslinked, middle of chain) => H2O + two linked disacharide pentapeptide and tetrapeptide murein units (uncrosslinked, middle of chain) | cytosol | - | BQ2674_RS07060 or BQ2674_RS07810 | -
murein D,D-carboxypeptidase (murein5p4p) (periplasm) | H2O + two linked disacharide pentapeptide and tetrapeptide murein units (uncrosslinked, middle of chain) => D-alanine + two linked disacharide tetrapeptide murein units (uncrosslinked, middle of chain) | cytosol | - | BQ2674_RS07060 or BQ2674_RS07810 | -
murein D,D-endopeptidase (murein4px4p) (periplasm) | two linked disacharide tetrapeptide murein units (uncrosslinked, middle of chain) => H2O + two disacharide linked murein units, tetrapeptide corsslinked tetrapeptide (A2pm->D-ala) (middle of chain) | cytosol | - | BQ2674_RS07060 or BQ2674_RS07810 | -
murein D,D-endopeptidase (murein4px4p) (periplasm) | H2O + two disacharide linked murein units, tetrapeptide corsslinked tetrapeptide (A2pm->D-ala) (middle of chain) => two linked disacharide tetrapeptide murein units (uncrosslinked, middle of chain) | cytosol | - | BQ2674_RS07060 or BQ2674_RS07810 | -
L-Serine-O-sulfate ammonia-lyase (pyruvate-forming) | H+ + Ammonium + Pyruvate + sulfate => H2O + L-Serine O-sulfate | cytosol | - | CF001_RS16030 | -
L-Serine-O-sulfate ammonia-lyase (pyruvate-forming) | H2O + L-Serine O-sulfate => H+ + Ammonium + Pyruvate + sulfate | cytosol | - | CF001_RS16030 | -
4-hydroxy-tetrahydrodipicolinate synthase | L-Aspartate 4-semialdehyde + Pyruvate => 4-hydroxy-tetrahydrodipicolinate + H2O + H+ | cytosol | - | 591001.3.1166.peg | -
4-hydroxy-tetrahydrodipicolinate reductase | 4-hydroxy-tetrahydrodipicolinate + H+ + NADH => H2O + NAD+ + 2,3,4,5-Tetrahydrodipicolinate | cytosol | - | 591001.3.1169.peg | -
Dihydrodipicolinate reductase (NADPH), reversible | NADP+ + 2,3,4,5-Tetrahydrodipicolinate => 2,3-Dihydrodipicolinate + H+ + NADPH | cytosol | 1.3.1.26 | - | -
Dihydrodipicolinate reductase (NADPH), reversible | 2,3-Dihydrodipicolinate + H+ + NADPH => NADP+ + 2,3,4,5-Tetrahydrodipicolinate | cytosol | 1.3.1.26 | - | -
4-hydroxy-tetrahydrodipicolinate reductase | H2O + NAD+ + 2,3,4,5-Tetrahydrodipicolinate => 4-hydroxy-tetrahydrodipicolinate + H+ + NADH | cytosol | - | 591001.3.1169.peg | -
4-hydroxy-tetrahydrodipicolinate synthase | 4-hydroxy-tetrahydrodipicolinate + H2O + H+ => L-Aspartate 4-semialdehyde + Pyruvate | cytosol | - | 591001.3.1166.peg | -
4-hydroxybenzoate:pyruvate ligase, reversible | 4-hydroxybenzoate + Pyruvate => chorismate | cytosol | - | - | -
4-hydroxybenzoate:pyruvate ligase, reversible | chorismate => 4-hydroxybenzoate + Pyruvate | cytosol | - | - | -
D-Fuconate hydro-lyase | 2-Dehydro-3-deoxy-D-fuconate + H2O => D-Fuconate | cytosol | - | WP_042874240.1 | -
D-Fuconate hydro-lyase | D-Fuconate => 2-Dehydro-3-deoxy-D-fuconate + H2O | cytosol | - | WP_042874240.1 | -
Pyridoxal 5-phosphate synthase | L-glutamate + 3 H2O + H+ + phosphate + Pyridoxal 5-phosphate => Glyceraldehyde 3-phosphate + L-glutamine + D-ribulose 5-phosphate(2-) | cytosol | - | 882095.3.2126_14.peg or 882095.3.2127_13.peg | -
Pyridoxal 5-phosphate synthase | Glyceraldehyde 3-phosphate + L-glutamine + D-ribulose 5-phosphate(2-) => L-glutamate + 3 H2O + H+ + phosphate + Pyridoxal 5-phosphate | cytosol | - | 882095.3.2126_14.peg or 882095.3.2127_13.peg | -
Hydrolysis of Glycyl-L-glutamate | L-glutamate + Glycine => Glycyl-L-glutamate + H2O | cytosol | 3.4.11.23 | g.2555.peg.453 or g.2555.peg.2030 or g.2555.peg.1057 or g.2555.peg.120 | -
Hydrolysis of Glycyl-L-glutamate | Glycyl-L-glutamate + H2O => L-glutamate + Glycine | cytosol | 3.4.11.23 | g.2555.peg.453 or g.2555.peg.2030 or g.2555.peg.1057 or g.2555.peg.120 | -
ATP:L-glutamate 1-phosphotransferase | ATP + L-glutamate + H+ => ADP + L-Glutamyl 1-phosphate | cytosol | - | WP_004639394.1 or HMPREF0015_RS09630 | -
ATP:L-glutamate 1-phosphotransferase | ADP + L-Glutamyl 1-phosphate => ATP + L-glutamate + H+ | cytosol | - | WP_004639394.1 or HMPREF0015_RS09630 | -
5-methyltetrahydropteroyltri-l-glutamate synthesis | 5 Methyltetrahydropteroyltri L glutamate + Glycine + H2O + NAD+ => H+ + NADH + L-serine + Tetrahydropteroyltri L glutamate | cytosol | - | - | -
Methyltransferase | S-Adenosyl-L-methionine + Tetrahydropteroyltri L glutamate => 5 Methyltetrahydropteroyltri L glutamate + S-Adenosyl-L-homocysteine + H+ | cytosol | 2.1.1.- | DJ41_RS06610 | -
Methyltransferase | 5 Methyltetrahydropteroyltri L glutamate + S-Adenosyl-L-homocysteine + H+ => S-Adenosyl-L-methionine + Tetrahydropteroyltri L glutamate | cytosol | 2.1.1.- | DJ41_RS06610 | -
3-demethylubiquinone-9 3-o-methyltransferase | S-Adenosyl-L-methionine + 2-Octaprenyl-3-methyl-5-hydroxy-6-methoxy-1,4-benzoquinone => S-Adenosyl-L-homocysteine + Ubiquinone-8 | cytosol | 2.1.1.64 | 575584.3.3259_11.peg or 575584.3.3259_11.peg | -
3-demethylubiquinone-9 3-o-methyltransferase | S-Adenosyl-L-homocysteine + Ubiquinone-8 => S-Adenosyl-L-methionine + 2-Octaprenyl-3-methyl-5-hydroxy-6-methoxy-1,4-benzoquinone | cytosol | 2.1.1.64 | 575584.3.3259_11.peg or 575584.3.3259_11.peg | -
S-Adenosyl-L-Methionine:tRNA Guanine N7-Methyltransferase; | tRNA-Guanine + S-Adenosyl-L-methionine => tRNA-Containing-N7-Methylguanine + S-Adenosyl-L-homocysteine + H+ | cytosol | 2.1.1.33 | WP_004641837.1 | -
S-Adenosyl-L-Methionine:tRNA Guanine N7-Methyltransferase; | tRNA-Containing-N7-Methylguanine + S-Adenosyl-L-homocysteine + H+ => tRNA-Guanine + S-Adenosyl-L-methionine | cytosol | 2.1.1.33 | WP_004641837.1 | -
S-Adenosyl-L-methionine:tRNA (guanine-N1-)-methyltransferase | tRNA-Guanine + S-Adenosyl-L-methionine => S-Adenosyl-L-homocysteine + 4 H+ + tRNA containing N1-methylguanine | cytosol | - | YP_003615494.1 | -
S-Adenosyl-L-methionine:[myelin-basic-protein]-arginine N-omega methyltransferase | S-Adenosyl-L-homocysteine + H+ + [Myeline basic protein] N(omega)-methyl-L-arginine => S-Adenosyl-L-methionine + [Myeline basic protein] L-arginine | cytosol | - | WP_004640198.1 | -
S-Adenosyl-L-methionine:[myelin-basic-protein]-arginine N-omega methyltransferase | S-Adenosyl-L-methionine + [Myeline basic protein] L-arginine => S-Adenosyl-L-homocysteine + H+ + [Myeline basic protein] N(omega)-methyl-L-arginine | cytosol | - | WP_004640198.1 | -
S-adenosylmethione:2-demthylmenaquinone methyltransferase (menaquinone 8) | S-Adenosyl-L-homocysteine + H+ + Menaquinone 8 => 2-Demethylmenaquinone 8 + S-Adenosyl-L-methionine | cytosol | - | - | -
S-adenosylmethione:2-demthylmenaquinone methyltransferase (menaquinone 8) | 2-Demethylmenaquinone 8 + S-Adenosyl-L-methionine => S-Adenosyl-L-homocysteine + H+ + Menaquinone 8 | cytosol | - | - | -
S-Adenosyl-L-methionine:calmodulin-L-lysine N6-methyltransferase | S-Adenosyl-L-homocysteine + Calmodulin N6-methyl-L-lysine + H+ => S-Adenosyl-L-methionine + Calmodulin L-lysine | cytosol | - | HMPREF0015_RS01270 | -
S-Adenosyl-L-methionine:calmodulin-L-lysine N6-methyltransferase | S-Adenosyl-L-methionine + Calmodulin L-lysine => S-Adenosyl-L-homocysteine + Calmodulin N6-methyl-L-lysine + H+ | cytosol | - | HMPREF0015_RS01270 | -
S-Adenosyl-L-Methionine:2- (3-Carboxy-3-Aminopropyl)-L-Histidine Methyltransferase | Peptide-2-[3-Carboxy-3-(Methylammonio)Propyl]-L-Histidine + S-Adenosyl-L-homocysteine + H+ => Peptide-2-(3-Carboxy-3-Aminopropyl)-L-Histidine + S-Adenosyl-L-methionine | cytosol | 2.1.1.98 | ECL_01029 | -
S-Adenosyl-L-Methionine:2- (3-Carboxy-3-Aminopropyl)-L-Histidine Methyltransferase | Peptide-2-(3-Carboxy-3-Aminopropyl)-L-Histidine + S-Adenosyl-L-methionine => Peptide-2-[3-Carboxy-3-(Methylammonio)Propyl]-L-Histidine + S-Adenosyl-L-homocysteine + H+ | cytosol | 2.1.1.98 | ECL_01029 | -
S-Adenosyl-L-methionine:unsaturated-phospholipid methyltransferase | S-Adenosyl-L-homocysteine + H+ + Phospholipid methylene fatty acid => S-Adenosyl-L-methionine + Phospholipid olefinic fatty acid | cytosol | - | TIIST44_RS02490 | -
S-Adenosyl-L-methionine:unsaturated-phospholipid methyltransferase | S-Adenosyl-L-methionine + Phospholipid olefinic fatty acid => S-Adenosyl-L-homocysteine + H+ + Phospholipid methylene fatty acid | cytosol | - | TIIST44_RS02490 | -
S-Adenosyl-L-methionine:Nalpha,Nalpha-dimethyl-L-histidine Nalpha-methyltransferase | S-Adenosyl-L-homocysteine + H+ + Nalpha,Nalpha,Nalpha-Trimethyl-L-histidine => S-Adenosyl-L-methionine + Nalpha,Nalpha-Dimethyl-L-histidine | cytosol | - | WP_019658760.1 | -
S-Adenosyl-L-methionine:Nalpha,Nalpha-dimethyl-L-histidine Nalpha-methyltransferase | S-Adenosyl-L-methionine + Nalpha,Nalpha-Dimethyl-L-histidine => S-Adenosyl-L-homocysteine + H+ + Nalpha,Nalpha,Nalpha-Trimethyl-L-histidine | cytosol | - | WP_019658760.1 | -
S-Adenosyl-L-methionine:tRNA (guanine-N1-)-methyltransferase | S-Adenosyl-L-homocysteine + 4 H+ + tRNA containing N1-methylguanine => tRNA-Guanine + S-Adenosyl-L-methionine | cytosol | - | YP_003615494.1 | -
S-Adenosyl-L-methionine:tRNA-uridine 3-(3-amino-3-carboxypropyl)transferase | tRNA-Uridine + S-Adenosyl-L-methionine => 5-Methylthioadenosine + 5 H+ + tRNA 3-(3-amino-3-carboxypropyl)-uridine | cytosol | - | BBBR_RS05955 | -
S-Adenosyl-L-methionine:tRNA-uridine 3-(3-amino-3-carboxypropyl)transferase | 5-Methylthioadenosine + 5 H+ + tRNA 3-(3-amino-3-carboxypropyl)-uridine => tRNA-Uridine + S-Adenosyl-L-methionine | cytosol | - | BBBR_RS05955 | -
S-Adenosyl-L-methionine:5-hydroxyfuranocoumarin O-methyltransferase | 5-Hydroxyxanthotoxin + S-Adenosyl-L-methionine => S-Adenosyl-L-homocysteine + 5,8-Dimethoxypsoralen + H+ | cytosol | - | WP_002286175.1 | -
S-Adenosyl-L-methionine:5-hydroxyfuranocoumarin O-methyltransferase | S-Adenosyl-L-homocysteine + 5,8-Dimethoxypsoralen + H+ => 5-Hydroxyxanthotoxin + S-Adenosyl-L-methionine | cytosol | - | WP_002286175.1 | -
beta-D-Glucose:quinone 1-oxoreductase (menaquinone) | beta D-glucose + Menaquinone 8 => Gluconolactone + Menaquinol 8 | cytosol | - | 575584.3.2716_17.peg | -
Hydrolysis of Glycyl-L-tyrosine | Glycine + L-tyrosine => Glycyl-L-tyrosine + H2O | cytosol | 3.4.11.23 | g.2555.peg.453 or g.2555.peg.2030 or g.2555.peg.1057 or g.2555.peg.120 | -
Hydrolysis of Glycyl-L-tyrosine | Glycyl-L-tyrosine + H2O => Glycine + L-tyrosine | cytosol | 3.4.11.23 | g.2555.peg.453 or g.2555.peg.2030 or g.2555.peg.1057 or g.2555.peg.120 | -
Hydrolysis of Glycylphenylalanine | Glycine + L-phenylalanine => Glycylphenylalanine + H2O | cytosol | 3.4.11.2 | g.2555.peg.453 or g.2555.peg.2030 or g.2555.peg.1057 or g.2555.peg.120 | -
Hydrolysis of Glycylphenylalanine | Glycylphenylalanine + H2O => Glycine + L-phenylalanine | cytosol | 3.4.11.2 | g.2555.peg.453 or g.2555.peg.2030 or g.2555.peg.1057 or g.2555.peg.120 | -
Hydrolysis of Prolylglycine | Glycine + L-proline => Glycylproline + H2O | cytosol | 3.4.13.18 | g.2555.peg.453 or g.2555.peg.2030 or g.2555.peg.1057 or g.2555.peg.120 | -
Hydrolysis of Prolylglycine | Glycylproline + H2O => Glycine + L-proline | cytosol | 3.4.13.18 | g.2555.peg.453 or g.2555.peg.2030 or g.2555.peg.1057 or g.2555.peg.120 | -
Hydrolysis of Glycyl-L-methionine | Glycine + L-methionine => Glycyl-L-methionine + H2O | cytosol | 3.4.11.23 | g.2555.peg.453 or g.2555.peg.2030 or g.2555.peg.1057 or g.2555.peg.120 | -
Hydrolysis of Glycyl-L-methionine | Glycyl-L-methionine + H2O => Glycine + L-methionine | cytosol | 3.4.11.23 | g.2555.peg.453 or g.2555.peg.2030 or g.2555.peg.1057 or g.2555.peg.120 | -
Hydrolysis of Glycyl-L-glutamine | L-glutamine + Glycine => Glycyl-L-glutamine + H2O | cytosol | 3.4.11.23 | g.2555.peg.453 or g.2555.peg.2030 or g.2555.peg.120 or g.2555.peg.1057 | -
Hydrolysis of Glycyl-L-glutamine | Glycyl-L-glutamine + H2O => L-glutamine + Glycine | cytosol | 3.4.11.23 | g.2555.peg.453 or g.2555.peg.2030 or g.2555.peg.120 or g.2555.peg.1057 | -
Hydrolysis of Glycylleucine | Glycine + L-leucine => Glycylleucine + H2O | cytosol | 3.4.11.2 | g.2555.peg.453 or g.2555.peg.2030 or g.2555.peg.120 or g.2555.peg.1057 | -
Hydrolysis of Glycylleucine | Glycylleucine + H2O => Glycine + L-leucine | cytosol | 3.4.11.2 | g.2555.peg.453 or g.2555.peg.2030 or g.2555.peg.120 or g.2555.peg.1057 | -
Hydrolysis of Glycyl-L-aspartate | L-aspartate + Glycine => Glycyl-L-aspartate + H2O | cytosol | 3.4.11.23 | g.2555.peg.453 or g.2555.peg.2030 or g.2555.peg.120 or g.2555.peg.1057 | -
Hydrolysis of Glycyl-L-aspartate | Glycyl-L-aspartate + H2O => L-aspartate + Glycine | cytosol | 3.4.11.23 | g.2555.peg.453 or g.2555.peg.2030 or g.2555.peg.120 or g.2555.peg.1057 | -
L Aspartate ammonia ligase ADP forming | L-aspartate + ATP + Ammonium => ADP + L-asparagine + H+ + phosphate | cytosol | - | g.23271.CDS.1398 | -
L Aspartate ammonia ligase ADP forming | ADP + L-asparagine + H+ + phosphate => L-aspartate + ATP + Ammonium | cytosol | - | g.23271.CDS.1398 | -
1-beta-Aspartyl-N-acetyl-D-glucosaminylamine L-asparaginohydrolase | N-acetyl-D-glucosamine + L-asparagine => N4-(Acetyl-Beta-D-Glucosaminyl)Asparagine + H2O | cytosol | - | WP_015438564.1 | -
1-beta-Aspartyl-N-acetyl-D-glucosaminylamine L-asparaginohydrolase | N4-(Acetyl-Beta-D-Glucosaminyl)Asparagine + H2O => N-acetyl-D-glucosamine + L-asparagine | cytosol | - | WP_015438564.1 | -
ATP:N-acetyl-D-glucosamine 1-phosphotransferase | N-acetyl-D-glucosamine + ATP => N-Acetyl-D-glucosamine 1-phosphate + ADP + H+ | cytosol | - | HMPREF1053_RS07505 or WP_032826470.1 | -
Hydrolysis of Glycyl-L-asparagine | L-asparagine + Glycine => Glycyl-L-asparagine + H2O | cytosol | 3.4.11.23 | g.2555.peg.453 or g.2555.peg.2030 or g.2555.peg.1057 or g.2555.peg.120 | -
Hydrolysis of Glycyl-L-asparagine | Glycyl-L-asparagine + H2O => L-asparagine + Glycine | cytosol | 3.4.11.23 | g.2555.peg.453 or g.2555.peg.2030 or g.2555.peg.1057 or g.2555.peg.120 | -
L-Asparagine:hydroxylamine gamma-aspartyltransferase | L-asparagine + H+ + Hydroxylamine => L-Aspartylhydroxamate + Ammonium | cytosol | - | WP_004640370.1 | -
L-Asparagine:hydroxylamine gamma-aspartyltransferase | L-Aspartylhydroxamate + Ammonium => L-asparagine + H+ + Hydroxylamine | cytosol | - | WP_004640370.1 | -
Glutathione:poly(4-glutamyl-cysteinyl)glycine 4-glutamylcysteinyltransferase | [Glu(-Cys)]n+1-Gly + Glycine => (gamma-Glutamylcysteine)n-glycine + Reduced glutathione | cytosol | - | WP_004638234.1 | -
Glutathione:poly(4-glutamyl-cysteinyl)glycine 4-glutamylcysteinyltransferase | (gamma-Glutamylcysteine)n-glycine + Reduced glutathione => [Glu(-Cys)]n+1-Gly + Glycine | cytosol | - | WP_004638234.1 | -
aldehyde dehydrogenase (aminoacetaldehyde, nad[c]) | Glycine + 2 H+ + NADH => Aminoacetaldehyde + H2O + NAD+ | cytosol | 1.2.1.3 | DJ41_RS14780 or DJ41_RS07685 or DJ41_RS22480 or DJ41_RS05420 or DJ41_RS20635 or DJ41_RS16825 | -
aldehyde dehydrogenase (aminoacetaldehyde, nad[c]) | Aminoacetaldehyde + H2O + NAD+ => Glycine + 2 H+ + NADH | cytosol | 1.2.1.3 | DJ41_RS14780 or DJ41_RS07685 or DJ41_RS22480 or DJ41_RS05420 or DJ41_RS20635 or DJ41_RS16825 | -
S-(2-Hydroxyacyl)glutathione hydrolase | 2-Hydroxy carboxylate + Reduced glutathione => H2O + S-(2-Hydroxyacyl)glutathione | cytosol | - | YP_003614755.1 | -
S-(2-Hydroxyacyl)glutathione hydrolase | H2O + S-(2-Hydroxyacyl)glutathione => 2-Hydroxy carboxylate + Reduced glutathione | cytosol | - | YP_003614755.1 | -
glutathione:NADP+ oxidoreductase (CoA-acylating) | CoA + Reduced glutathione + NADP+ => CoA-glutathione + NADPH | cytosol | - | WP_009897736.1 | -
glutathione:NADP+ oxidoreductase (CoA-acylating) | CoA-glutathione + NADPH => CoA + Reduced glutathione + NADP+ | cytosol | - | WP_009897736.1 | -
N(alpha)-Benzyloxycarbonyl-L-leucine urethanehydrolase | Hydroxymethylbenzene|Phenylcarbinol|Phenylmethanol|Benzenemethanol|alpha-Hydroxytoluene|Benzyl alcohol + CO2 + L-leucine => N(alpha)-Benzyloxycarbonyl-L-leucine + H2O + H+ | cytosol | - | LRHK_RS07080 | -
N(alpha)-Benzyloxycarbonyl-L-leucine urethanehydrolase | N(alpha)-Benzyloxycarbonyl-L-leucine + H2O + H+ => Hydroxymethylbenzene|Phenylcarbinol|Phenylmethanol|Benzenemethanol|alpha-Hydroxytoluene|Benzyl alcohol + CO2 + L-leucine | cytosol | - | LRHK_RS07080 | -
L-ProlineNAD+ 5-Oxidoreductase, reversible | NAD+ + L-proline => 1-Pyrroline-5-carboxylate + 2 H+ + NADH | cytosol | - | 882095.3.1406_6.peg or 882095.3.418_5.peg | -
L-ProlineNAD+ 5-Oxidoreductase, reversible | 1-Pyrroline-5-carboxylate + 2 H+ + NADH => NAD+ + L-proline | cytosol | - | 882095.3.1406_6.peg or 882095.3.418_5.peg | -
D-xylulose-5-phosphate:thiamin diphosphate glycolaldehydetransferase | alpha,beta-Dihydroxyethyl-ThDP + Glyceraldehyde 3-phosphate => H+ + Thiamine diphosphate + D-xylulose 5-phosphate(2-) | cytosol | - | WP_004641133.1 | -
alpha,beta-Dihydroxyethyl-TPP:formaldehyde glycolaldehydetransferase | glycerone + H+ + Thiamine diphosphate => alpha,beta-Dihydroxyethyl-ThDP + formaldehyde | cytosol | - | WP_004641133.1 | -
alpha,beta-Dihydroxyethyl-TPP:formaldehyde glycolaldehydetransferase | alpha,beta-Dihydroxyethyl-ThDP + formaldehyde => glycerone + H+ + Thiamine diphosphate | cytosol | - | WP_004641133.1 | -
D-xylulose-5-phosphate:thiamin diphosphate glycolaldehydetransferase | H+ + Thiamine diphosphate + D-xylulose 5-phosphate(2-) => alpha,beta-Dihydroxyethyl-ThDP + Glyceraldehyde 3-phosphate | cytosol | - | WP_004641133.1 | -
formaldehyde:NAD+ oxidoreductase (mycothiol-formylating) | formaldehyde + Mycothiol + NAD+ => H+ + NADH + S-Formylmycothiol | cytosol | - | HMPREF0015_RS03235 or WP_004637799.1 | -
formaldehyde:NAD+ oxidoreductase (mycothiol-formylating) | H+ + NADH + S-Formylmycothiol => formaldehyde + Mycothiol + NAD+ | cytosol | - | HMPREF0015_RS03235 or WP_004637799.1 | -
2 dehydropantoate formaldehyde lyase 3 methyl 2 oxobutanoate forming | 3-methyl-2-oxobutanoate + formaldehyde => 2-Dehydropantoate | cytosol | - | g.2555.peg.102 or g.2555.peg.740 | -
2 dehydropantoate formaldehyde lyase 3 methyl 2 oxobutanoate forming | 2-Dehydropantoate => 3-methyl-2-oxobutanoate + formaldehyde | cytosol | - | g.2555.peg.102 or g.2555.peg.740 | -
crotonobetainyl-CoA: carnitine CoA transferase | L-Carnitine + crotonobetainyl-CoA => L-Carnitinyl-CoA + crotonobetaine | cytosol | 2.8.3.21 | g.23271.CDS.1454 | -
crotonobetainyl-CoA: carnitine CoA transferase | L-Carnitinyl-CoA + crotonobetaine => L-Carnitine + crotonobetainyl-CoA | cytosol | 2.8.3.21 | g.23271.CDS.1454 | -
Butyrobetainyl-CoA conversion to crotonobetainyl-CoA | crotonobetainyl-CoA + H+ + NADH => gamma-butyrobetainyl-CoA + NAD+ | cytosol | - | - | -
Butyrobetainyl-CoA conversion to crotonobetainyl-CoA | gamma-butyrobetainyl-CoA + NAD+ => crotonobetainyl-CoA + H+ + NADH | cytosol | - | - | -
2-Oxo-acid carboxy-lyase | Aldehyde + CO2 => 2-Oxocarboxylate + H+ | cytosol | - | ECL_03728 | -
thiol-containing-reductant:hydroperoxide oxidoreductase | H2O + alcohol + Oxidized thiol-containing reductant (R-S-S-R) => 2 Aryl thiol + Hydroperoxide | cytosol | - | WP_004640063.1 or WP_005090931.1 or WP_035367023.1 or WP_004638824.1 | -
thiol-containing-reductant:hydroperoxide oxidoreductase | 2 Aryl thiol + Hydroperoxide => H2O + alcohol + Oxidized thiol-containing reductant (R-S-S-R) | cytosol | - | WP_004640063.1 or WP_005090931.1 or WP_035367023.1 or WP_004638824.1 | -
6-Phospho-beta-D-galactoside 6-phosphogalactohydrolase | 6-Phospho-D-galactose + H+ + alcohol => 6-Phospho-beta-D-galactoside + H2O | cytosol | - | WP_002288633.1 | -
6-Phospho-beta-D-galactoside 6-phosphogalactohydrolase | 6-Phospho-beta-D-galactoside + H2O => 6-Phospho-D-galactose + H+ + alcohol | cytosol | - | WP_002288633.1 | -
fatty-acid--CoA ligase (ISO16) | AMP + fa6coa,Iso-C16:0 CoA Isohexadecanoyl-CoA + Diphosphate => ATP + CoA + Fatty acid (iso-C16:0) | cytosol | 6.2.1.3 | g.2555.peg.1802 or g.2555.peg.1860 | -
fatty-acid--CoA ligase (ISO16) | ATP + CoA + Fatty acid (iso-C16:0) => AMP + fa6coa,Iso-C16:0 CoA Isohexadecanoyl-CoA + Diphosphate | cytosol | 6.2.1.3 | g.2555.peg.1802 or g.2555.peg.1860 | -
fatty-acid--CoA ligase (ISO17) | AMP + fa11coa, Iso-C17:0 CoA Isoheptadecanoyl-CoA + Diphosphate => ATP + CoA + Fatty acid (Iso-C17:0) | cytosol | 6.2.1.3 | g.2555.peg.1802 or g.2555.peg.1860 | -
fatty-acid--CoA ligase (ISO17) | ATP + CoA + Fatty acid (Iso-C17:0) => AMP + fa11coa, Iso-C17:0 CoA Isoheptadecanoyl-CoA + Diphosphate | cytosol | 6.2.1.3 | g.2555.peg.1802 or g.2555.peg.1860 | -
fatty-acid--CoA ligase (ISO14) | AMP + fa1coa,Iso-C14:0 CoA Isotetradecanoyl-CoA + Diphosphate => ATP + CoA + Fatty acid (Iso-C14:0) | cytosol | 6.2.1.3 | g.2555.peg.1860 or g.2555.peg.1802 | -
fatty-acid--CoA ligase (ISO14) | ATP + CoA + Fatty acid (Iso-C14:0) => AMP + fa1coa,Iso-C14:0 CoA Isotetradecanoyl-CoA + Diphosphate | cytosol | 6.2.1.3 | g.2555.peg.1860 or g.2555.peg.1802 | -
fatty-acid--CoA ligase (ISO15) | AMP + fa3coa,Iso-C15:0 CoA Isopentadecanoyl-CoA + Diphosphate => ATP + CoA + Fatty acid (Iso-C15:0) | cytosol | 6.2.1.3 | g.2555.peg.1802 or g.2555.peg.1860 | -
fatty-acid--CoA ligase (ISO15) | ATP + CoA + Fatty acid (Iso-C15:0) => AMP + fa3coa,Iso-C15:0 CoA Isopentadecanoyl-CoA + Diphosphate | cytosol | 6.2.1.3 | g.2555.peg.1802 or g.2555.peg.1860 | -
fatty-acid--CoA ligase (ANTEISO17) | fa12coa,Anteiso-C17:0 CoA Anteisoheptadecanoyl-CoA + AMP + Diphosphate => ATP + CoA + Fatty acid (Anteiso-C17:0) | cytosol | 6.2.1.3 | g.2555.peg.1802 or g.2555.peg.1860 | -
fatty-acid--CoA ligase (ANTEISO17) | ATP + CoA + Fatty acid (Anteiso-C17:0) => fa12coa,Anteiso-C17:0 CoA Anteisoheptadecanoyl-CoA + AMP + Diphosphate | cytosol | 6.2.1.3 | g.2555.peg.1802 or g.2555.peg.1860 | -
fatty-acid--CoA ligase (ANTEISO15) | fa4coa,Anteiso-C15:0 CoA Anteisopentadecanoyl-CoA + AMP + Diphosphate => ATP + CoA + Fatty acid (Anteiso-C15:0) | cytosol | 6.2.1.3 | g.2555.peg.1860 or g.2555.peg.1802 | -
fatty-acid--CoA ligase (ANTEISO15) | ATP + CoA + Fatty acid (Anteiso-C15:0) => fa4coa,Anteiso-C15:0 CoA Anteisopentadecanoyl-CoA + AMP + Diphosphate | cytosol | 6.2.1.3 | g.2555.peg.1860 or g.2555.peg.1802 | -
acetyl-phosphate methylamine:thioredoxin disulfide | Acetyl phosphate + H2O + methylammonium + Oxidized thioredoxin => H+ + phosphate + Sarcosine + Reduced thioredoxin | cytosol | - | - | -
acetyl-phosphate methylamine:thioredoxin disulfide | H+ + phosphate + Sarcosine + Reduced thioredoxin => Acetyl phosphate + H2O + methylammonium + Oxidized thioredoxin | cytosol | - | - | -
2-Deoxyribonucleoside triphosphate:oxydized-thioredoxin 2-oxidoreductase | 2-Deoxyribonucleoside triphosphate + H2O + Oxidized thioredoxin => Ribonucleoside triphosphate + Reduced thioredoxin | cytosol | - | WP_018112632.1 | -
2-Deoxyribonucleoside triphosphate:oxydized-thioredoxin 2-oxidoreductase | Ribonucleoside triphosphate + Reduced thioredoxin => 2-Deoxyribonucleoside triphosphate + H2O + Oxidized thioredoxin | cytosol | - | WP_018112632.1 | -
Peptide-methionine thioredoxin-disulfide S-oxidoreductase | H2O + Peptide-L-methionine + Oxidized thioredoxin => Peptide-L-methionine (R)-S-oxide + Reduced thioredoxin | cytosol | - | DJ41_RS20085 | -
Peptide-methionine thioredoxin-disulfide S-oxidoreductase | Peptide-L-methionine (R)-S-oxide + Reduced thioredoxin => H2O + Peptide-L-methionine + Oxidized thioredoxin | cytosol | - | DJ41_RS20085 | -
phenylacetate-CoA ligase | AMP + phenylacetyl-CoA(4-) + Diphosphate => ATP + CoA + phenylacetate | cytosol | 6.2.1.30 | - | -
Penicillin amidohydrolase | 6-Aminopenicillanic acid + H+ + phenylacetate => H2O + Penicillin G | cytosol | - | WP_003439153.1 | -
Penicillin amidohydrolase | H2O + Penicillin G => 6-Aminopenicillanic acid + H+ + phenylacetate | cytosol | - | WP_003439153.1 | -
phenylacetate-CoA ligase | ATP + CoA + phenylacetate => AMP + phenylacetyl-CoA(4-) + Diphosphate | cytosol | 6.2.1.30 | - | -
Isocaproyl-CoA:(R)-2-Hydroxyisocaproate CoA-transferase | Isocaproyl-CoA + (R)-2-Hydroxyisocaproate => Isocaproate + (R)-2-Hydroxyisocaproyl-CoA | cytosol | - | 1122950.3.518.peg or 1122950.3.1892.peg | -
Isocaproyl-CoA:(R)-2-Hydroxyisocaproate CoA-transferase | Isocaproate + (R)-2-Hydroxyisocaproyl-CoA => Isocaproyl-CoA + (R)-2-Hydroxyisocaproate | cytosol | - | 1122950.3.518.peg or 1122950.3.1892.peg | -
(R)-2-Hydroxyisocaproate oxidoreductase | NAD+ + (R)-2-Hydroxyisocaproate => 4-methyl-2-oxopentanoate + H+ + NADH | cytosol | - | 1122950.3.525.peg or 1122950.3.1886.peg | -
(R)-2-Hydroxyisocaproate oxidoreductase | 4-methyl-2-oxopentanoate + H+ + NADH => NAD+ + (R)-2-Hydroxyisocaproate | cytosol | - | 1122950.3.525.peg or 1122950.3.1886.peg | -
N-Acetyl-D-galactosaminyl-(N-acetylneuraminyl)-D-galactosyl-D-glucosylceramide Hydrolase | N-acetylneuraminate + GA2 => N-Acetyl-D-galactosaminyl-1,4-beta-N-acetylneuraminyl-2,3-alpha-D- galactosyl-1,4-beta-D-glucosylceramide + H2O | cytosol | - | WP_003829861.1 or BBBR_RS09740 or BBBR_RS07480 | -
N-Acetyl-D-galactosaminyl-(N-acetylneuraminyl)-D-galactosyl-D-glucosylceramide Hydrolase | N-Acetyl-D-galactosaminyl-1,4-beta-N-acetylneuraminyl-2,3-alpha-D- galactosyl-1,4-beta-D-glucosylceramide + H2O => N-acetylneuraminate + GA2 | cytosol | - | WP_003829861.1 or BBBR_RS09740 or BBBR_RS07480 | -
Acylneuraminyl hydrolase | N-acetylneuraminate + GT1b => GQ1 + H2O | cytosol | - | BBBR_RS07480 or BBBR_RS09740 or WP_003829861.1 | -
Acylneuraminyl hydrolase | GQ1 + H2O => N-acetylneuraminate + GT1b | cytosol | - | BBBR_RS07480 or BBBR_RS09740 or WP_003829861.1 | -
(N-Acetylneuraminyl)-D-galactosyl-D-glucosylceramide hydrolase | beta-D-Galactosyl-1,4-beta-D-glucosylceramide + N-acetylneuraminate => alpha-N-acetylneuraminosyl-(2->3)-beta-D-galactosyl-(1->4)-beta-D-glucosylceramide(1-) + H2O | cytosol | - | WP_003829861.1 or BBBR_RS09740 or BBBR_RS07480 | -
(N-Acetylneuraminyl)-D-galactosyl-D-glucosylceramide hydrolase | alpha-N-acetylneuraminosyl-(2->3)-beta-D-galactosyl-(1->4)-beta-D-glucosylceramide(1-) + H2O => beta-D-Galactosyl-1,4-beta-D-glucosylceramide + N-acetylneuraminate | cytosol | - | WP_003829861.1 or BBBR_RS09740 or BBBR_RS07480 | -
GT1b synthase | CMP + GT1b + H+ => CMP-N-acetyl-beta-neuraminate(2-) + N-acetylneuraminosyl-D-galactosyl-N-acetyl-D-galactosaminyl-(N-acetylneuraminosyl)-D-galactosyl-D-glucosylceramide dianion | cytosol | - | HMPREF0015_RS12560 | -
CMP-N-acetylneuraminate:alpha-N-acetylneuraminyl-2,3-beta-D-galactoside alpha-2,8-N-acetylneuraminyltransferase | alpha-N-Acetylneuraminyl-2,3-beta-D-galactosyl-R + CMP-N-acetyl-beta-neuraminate(2-) => alpha-N-Acetylneuraminyl-2,8-alpha-N-acetylneuraminyl-2,3-beta-D- galactosyl-R + CMP + H+ | cytosol | - | HMPREF0015_RS12560 | -
CMP-N-acetylneuraminate:alpha-N-acetylneuraminyl-2,3-beta-D-galactoside alpha-2,8-N-acetylneuraminyltransferase | alpha-N-Acetylneuraminyl-2,8-alpha-N-acetylneuraminyl-2,3-beta-D- galactosyl-R + CMP + H+ => alpha-N-Acetylneuraminyl-2,3-beta-D-galactosyl-R + CMP-N-acetyl-beta-neuraminate(2-) | cytosol | - | HMPREF0015_RS12560 | -
GD1b synthase | CMP-N-acetyl-beta-neuraminate(2-) + ganglioside GM1 => CMP + GD1b + H+ | cytosol | - | HMPREF0015_RS12560 | -
GD1b synthase | CMP + GD1b + H+ => CMP-N-acetyl-beta-neuraminate(2-) + ganglioside GM1 | cytosol | - | HMPREF0015_RS12560 | -
GD2 synthase | N-Acetyl-D-galactosaminyl-1,4-beta-N-acetylneuraminyl-2,3-alpha-D- galactosyl-1,4-beta-D-glucosylceramide + CMP-N-acetyl-beta-neuraminate(2-) => CMP + GD2 + H+ | cytosol | - | HMPREF0015_RS12560 | -
GD2 synthase | CMP + GD2 + H+ => N-Acetyl-D-galactosaminyl-1,4-beta-N-acetylneuraminyl-2,3-alpha-D- galactosyl-1,4-beta-D-glucosylceramide + CMP-N-acetyl-beta-neuraminate(2-) | cytosol | - | HMPREF0015_RS12560 | -
GQ1 synthase | CMP-N-acetyl-beta-neuraminate(2-) + GT1a => CMP + GQ1 + H+ | cytosol | - | HMPREF0015_RS12560 | -
GQ1 synthase | CMP + GQ1 + H+ => CMP-N-acetyl-beta-neuraminate(2-) + GT1a | cytosol | - | HMPREF0015_RS12560 | -
GT1b synthase | CMP-N-acetyl-beta-neuraminate(2-) + N-acetylneuraminosyl-D-galactosyl-N-acetyl-D-galactosaminyl-(N-acetylneuraminosyl)-D-galactosyl-D-glucosylceramide dianion => CMP + GT1b + H+ | cytosol | - | HMPREF0015_RS12560 | -
Chloramphenicol Microbiota nitroreduction | Chloramphenicol + H+ + NADPH => H2O + NADP+ + Nitrosochloramphenicol | cytosol | - | 591001.3.1730.peg or 591001.3.803.peg | -
Chloramphenicol Microbiota nitroreduction | H2O + NADP+ + Nitrosochloramphenicol => Chloramphenicol + H+ + NADPH | cytosol | - | 591001.3.1730.peg or 591001.3.803.peg | -
Lactoyl-CoA:propanoate CoA-transferase | L-lactate + Propanoyl-CoA => Lactoyl-CoA + Propionate | cytosol | 2.8.3.1 | - | -
Lactoyl-CoA:propanoate CoA-transferase | Lactoyl-CoA + Propionate => L-lactate + Propanoyl-CoA | cytosol | 2.8.3.1 | - | -
Propanoate:CoA ligase (AMP-forming) irreversible | ATP + H+ + Propionate => Propinol adenylate + Diphosphate | cytosol | - | DJ41_RS10300 | -
tetrahydrofolate NAD oxidoreductase | 2 NAD+ + 5,6,7,8-Tetrahydrofolate => Folate + H+ + 2 NADH | cytosol | 1.5.1.3 | - | -